Model Exported from COBRA Toolbox (emilpaulitz/PCM): Glyoxylate and dicarboxylate metabolism
Organism: Arabidopsis thaliana
10 reactions and 34 genes.

1. Acetate:CoA ligase (AMP-forming) (R00235), EC 6.2.1.1
   Adenosine 5-triphosphate + CoA + Acetate → Diphosphate, Pyrophosphate + Adenosine 5-monophosphate + [FA0705] CoA 2:0 [Acetyl coenzyme A]  (chloroplast)
   Genes: LOC113271453 or LOC113281273 or lcl_NC_039361.1_prot_XP_026377101.1_4113 or lcl_NC_039362.1_prot_XP_026385761.1_818

2. acetyl-CoA:oxaloacetate C-acetyltransferase (thioester-hydrolysing) (R00351), EC 2.3.3.1, 2.3.3.3, 2.3.3.5, 2.3.3.16
   H2O, water + [FA0705] CoA 2:0 [Acetyl coenzyme A] + Oxaloacetate → CoA + H+, proton + Citrate  (chloroplast)
   Genes: lcl_NC_039366.1_prot_XP_026413402.1_2971 or lcl_NC_039366.1_prot_XP_026413403.1_2972 or lcl_NC_039366.1_prot_XP_026413404.1_2973 or lcl_NC_039368.1_prot_XP_026425189.1_1867 or lcl_NC_039368.1_prot_XP_026425190.1_1868 or lcl_NC_039368.1_prot_XP_026425191.1_1869

3. L-glutamate:ferredoxin oxidoreductase (transaminating) (R00021), EC 1.4.7.1
   alpha-Ketoglutarate, 2-Oxoglutarate + Glutamine + 2 H+, proton + 2 Reduced ferredoxin → 2 Glutamate + 2 Oxidized ferredoxin  (chloroplast)
   Genes: LOC113299164 or LOC113309085 or LOC113358466 or lcl_NC_039360.1_prot_XP_026457841.1_5916 or lcl_NC_039364.1_prot_XP_026403919.1_5080 or lcl_NC_039366.1_prot_XP_026413298.1_3337 or lcl_NC_039368.1_prot_XP_026424622.1_1119

4. citrate hydro-lyase (cis-aconitate-forming) (R01325), EC 4.2.1.3
   Citrate ⇌ H2O, water + cis-Aconitate  (chloroplast)
   Genes: LOC113287928 or LOC113304963 or LOC113318393 or LOC113348578 or lcl_NC_039358.1_prot_XP_026396780.1_2706 or lcl_NC_039358.1_prot_XP_026409869.1_4852 or lcl_NC_039359.1_prot_XP_026448192.1_3561 or lcl_NC_039363.1_prot_XP_026392598.1_2278 or lcl_NC_039363.1_prot_XP_026393960.1_4131 or lcl_NC_039367.1_prot_XP_026422333.1_1301

5. isocitrate hydro-lyase (cis-aconitate-forming) (R01900), EC 4.2.1.3
   Isocitrate ⇌ H2O, water + cis-Aconitate  (chloroplast)
   Genes: LOC113287928 or LOC113304963 or LOC113318393 or LOC113348578 or lcl_NC_039358.1_prot_XP_026396780.1_2706 or lcl_NC_039358.1_prot_XP_026409869.1_4852 or lcl_NC_039359.1_prot_XP_026448192.1_3561 or lcl_NC_039363.1_prot_XP_026392598.1_2278 or lcl_NC_039363.1_prot_XP_026393960.1_4131 or lcl_NC_039367.1_prot_XP_026422333.1_1301

6. 10-formyltetrahydrofolate amidohydrolase (R00944), EC 3.5.1.10
   H2O, water + 10-Formyltetrahydrofolate → Formate + H+, proton + 5,6,7,8-Tetrahydrofolate  (chloroplast)
   Genes: GRMZM2G019437_T03.CDS or GRMZM2G155626_T01.CDS or GRMZM2G019437_T01.CDS or GRMZM2G019437_T02.CDS or GRMZM2G168281_T01.CDS
   Note: Evidence and GPR from Uniprot or BRENDA

7. formate:NAD+ oxidoreductase (R00519), EC 1.17.1.9
   NAD+ + Formate ⇌ NADH + CO2, carbon dioxide  (chloroplast)
   Genes: lcl_NC_039360.1_prot_XP_026458151.1_6347

8. D-glycerate:NAD+ 2-oxidoreductase (R01388), EC 1.1.1.26, 1.1.1.29, 1.1.1.81
   NADH + Hydroxypyruvate → NAD+ + Glycerate  (chloroplast)
   Note: Imported from aragem model, gpr from Uniprot

9. hydrogen-peroxide:hydrogen-peroxide oxidoreductase (R00009), EC 1.11.1.21, 1.11.1.6
   2 Hydrogen peroxide → 2 H2O, water + O2, oxygen  (chloroplast)
   Note: Imported from aragem model, gpr from Uniprot

10. D-glycerate:NADP+ 2-oxidoreductase (R01392), EC 1.1.1.79, 1.1.1.81
   NADPH + Hydroxypyruvate → NADP+ + Glycerate  (chloroplast)
   Genes: GLYR2 [At1g17650]
   Note: Imported from aragem model, gpr from Uniprot